Model Exported from COBRA Toolbox (emilpaulitz/PCM): Pantothenate and CoA biosynthesis
Organism: an organism or community that the file does not name
13 reactions and 6 genes.

1. 3-aminopropanal:NAD+ oxidoreductase, EC 1.2.1.19, 1.2.1.3, 1.2.1.5
   H2O, water + 3-Aminopropanal + NAD+ + 0.844693 prot_Q9S795 → NADH + H+, proton + beta-Alanine  (chloroplast)
   Genes: At1g74920
   Rhea 30695, 30696; KEGG R00904; MetaNetX MNXR152952
   Note: Imported from aragem model, gpr from Uniprot

2. 3-ureidopropanoate amidohydrolase, EC 3.5.1.6
   H2O, water + H+, proton + 3-Ureidopropionate + 0.447453 prot_standard → beta-Alanine + CO2, carbon dioxide + Ammonia  (chloroplast)
   Rhea 11184, 11185; KEGG R00905; MetaNetX MNXR96347
   Note: Evidence and GPR from Uniprot or BRENDA

3. 5,6-Dihydrouracil:NADP+ oxidoreductase (reversible), EC 1.3.1.2
   NADPH + H+, proton + Uracil + 8.13316 prot_Q9LVI9 → NADP+ + 5,6-Dihydrouracil  (chloroplast)
   Genes: At3g17810
   Rhea 18093, 18094; KEGG R00978; MetaNetX MNXR198955

4. 5,6-Dihydrouracil:NADP+ oxidoreductase, EC 1.3.1.2
   NADP+ + 5,6-Dihydrouracil + 32.5326 prot_Q9LVI9 → NADPH + H+, proton + Uracil  (chloroplast)
   Genes: At3g17810
   Rhea 18093, 18094; KEGG R00978; MetaNetX MNXR198955

5. (R)-2,3-dihydroxy-3-methylbutanoate:NADP+ oxidoreductase (isomerizing) (reversible), EC 1.1.1.86
   NADPH + H+, proton + 2-Acetolactate + 10.5407 prot_G00928 → NADP+ + (R)-2,3-dihydroxy-3-methylbutanoate  (chloroplast)
   Genes: ATZin9_3G53670
   Rhea 22068, 22069; KEGG R04439; MetaNetX MNXR173045

6. (R)-2,3-dihydroxy-3-methylbutanoate:NADP+ oxidoreductase (isomerizing), EC 1.1.1.86
   NADP+ + (R)-2,3-dihydroxy-3-methylbutanoate + 3.27932 prot_G00928 → NADPH + H+, proton + 2-Acetolactate  (chloroplast)
   Genes: ATZin9_3G53670
   Rhea 22068, 22069; KEGG R04439; MetaNetX MNXR173045

7. (R)-2,3-Dihydroxy-3-methylbutanoate hydro-lyase, EC 4.2.1.9
   (R)-2,3-dihydroxy-3-methylbutanoate + 0.599089 prot_G00836 → H2O, water + 3-Methyl-2-oxobutanoate  (chloroplast)
   Genes: ATZin9_3G33060
   Rhea 20936, 20937; KEGG R04441; MetaNetX MNXR97358

8. 3-aminopropanal:NAD+ oxidoreductase, EC 1.2.1.19, 1.2.1.3, 1.2.1.5
   H2O, water + 3-Aminopropanal + NAD+ + 0.933783 prot_Q8W033 → NADH + H+, proton + beta-Alanine  (chloroplast)
   Genes: At4g34240
   Rhea 30695, 30696; KEGG R00904; MetaNetX MNXR152952
   Note: Imported from aragem model, gpr from Uniprot

9. 5,6-dihydrouracil amidohydrolase, EC 3.5.2.2
   H2O, water + 5,6-Dihydrouracil + 0.447453 prot_standard → 3-Ureidopropionate  (chloroplast)
   Rhea 16121, 16122; KEGG R02269; MetaNetX MNXR97432
   Note: Evidence and GPR from Uniprot or BRENDA

10. 5,6-dihydrouracil amidohydrolase (reversible), EC 3.5.2.2
   3-Ureidopropionate + 0.447453 prot_standard → H2O, water + 5,6-Dihydrouracil  (chloroplast)
   Rhea 16121, 16122; KEGG R02269; MetaNetX MNXR97432
   Note: Evidence and GPR from Uniprot or BRENDA

11. (R)-2,3-Dihydroxy-3-methylbutanoate hydro-lyase (reversible), EC 4.2.1.9
   H2O, water + 3-Methyl-2-oxobutanoate + 0.599089 prot_G00836 → (R)-2,3-dihydroxy-3-methylbutanoate  (chloroplast)
   Genes: ATZin9_3G33060
   Rhea 20936, 20937; KEGG R04441; MetaNetX MNXR97358

12. L-Valine:2-oxoglutarate aminotransferase (reversible), EC 2.6.1.42
   Glutamate + 3-Methyl-2-oxobutanoate + 0.0598643 prot_G00755 → alpha-Ketoglutarate, 2-Oxoglutarate + L-Valine  (chloroplast)
   Genes: ATZin9_3G45160
   Rhea 24813, 24814; KEGG R01214; MetaNetX MNXR96230

13. L-Valine:2-oxoglutarate aminotransferase, EC 2.6.1.42
   alpha-Ketoglutarate, 2-Oxoglutarate + L-Valine + 0.0846861 prot_G00755 → Glutamate + 3-Methyl-2-oxobutanoate  (chloroplast)
   Genes: ATZin9_3G45160
   Rhea 24813, 24814; KEGG R01214; MetaNetX MNXR96230

Genes: At1g74920, At4g34240, At3g17810, ATZin9_3G45160, ATZin9_3G53670, ATZin9_3G33060